One subsystem of AGORA2 Lachnoclostridium nov ERR1022273, a genome-scale metabolic model of Lachnoclostridium nov ERR1022273, version 2.01: 18 reactions and 3 genes.
Reactions are grouped by the subsystem they have in other AGORA2 strains.

reaction | equation | compartment | EC | gene rule | PMID
Hydrolysis of L-alanyl-L-aspartate | L-alanyl-L-aspartate + H2O <=> L-alanine + L-aspartate | cytoplasm | 3.4.11.23 | ERR1022273.contigs.RAST.CDS.1285 or ERR1022273.contigs.RAST.CDS.385 or ERR1022273.contigs.RAST.CDS.2023 | -
Hydrolysis of L-alanyl-L-glutamine | L-alanyl-L-glutamine + H2O <=> L-alanine + L-glutamine | cytoplasm | 3.4.11.23 | ERR1022273.contigs.RAST.CDS.1285 or ERR1022273.contigs.RAST.CDS.385 or ERR1022273.contigs.RAST.CDS.2023 | -
Hydrolysis of L-alanyl-L-glutamate | L-alanyl-L-glutamate + H2O <=> L-alanine + L-glutamate | cytoplasm | 3.4.11.23 | ERR1022273.contigs.RAST.CDS.1285 or ERR1022273.contigs.RAST.CDS.385 or ERR1022273.contigs.RAST.CDS.2023 | -
Hydrolysis of L-alanylglycine | L-alanylglycine + H2O <=> L-alanine + Glycine | cytoplasm | 3.4.11.23 | ERR1022273.contigs.RAST.CDS.1285 or ERR1022273.contigs.RAST.CDS.385 or ERR1022273.contigs.RAST.CDS.2023 | -
Hydrolysis of L-alanyl-L-histidine | L-alanyl-L-histidine + H2O <=> L-alanine + L-histidine | cytoplasm | 3.4.11.23 | ERR1022273.contigs.RAST.CDS.1285 or ERR1022273.contigs.RAST.CDS.385 or ERR1022273.contigs.RAST.CDS.2023 | -
Hydrolysis of L-alanyl-L-leucine | L-alanyl-L-leucine + H2O <=> L-alanine + L-leucine | cytoplasm | 3.4.11.23 | ERR1022273.contigs.RAST.CDS.1285 or ERR1022273.contigs.RAST.CDS.385 or ERR1022273.contigs.RAST.CDS.2023 | -
Hydrolysis of L-alanyl-L-threonine | L-alanyl-L-threonine + H2O <=> L-alanine + L-threonine | cytoplasm | 3.4.11.23 | ERR1022273.contigs.RAST.CDS.1285 or ERR1022273.contigs.RAST.CDS.385 or ERR1022273.contigs.RAST.CDS.2023 | -
Hydrolysis of L-methionyl-L-alanine | H2O + L-methionyl-L-alanine <=> L-alanine + L-methionine | cytoplasm | 3.4.11.23 | ERR1022273.contigs.RAST.CDS.1285 or ERR1022273.contigs.RAST.CDS.385 or ERR1022273.contigs.RAST.CDS.2023 | -
Hydrolysis of Glycyl-L-methionine | Glycyl-L-methionine + H2O <=> Glycine + L-methionine | cytoplasm | 3.4.11.23 | ERR1022273.contigs.RAST.CDS.1285 or ERR1022273.contigs.RAST.CDS.385 or ERR1022273.contigs.RAST.CDS.2023 | -
Hydrolysis of Glycyl-L-asparagine | Glycyl-L-asparagine + H2O <=> L-asparagine + Glycine | cytoplasm | 3.4.11.23 | ERR1022273.contigs.RAST.CDS.1285 or ERR1022273.contigs.RAST.CDS.385 or ERR1022273.contigs.RAST.CDS.2023 | -
Hydrolysis of Glycyl-L-aspartate | Glycyl-L-aspartate + H2O <=> L-aspartate + Glycine | cytoplasm | 3.4.11.23 | ERR1022273.contigs.RAST.CDS.1285 or ERR1022273.contigs.RAST.CDS.385 or ERR1022273.contigs.RAST.CDS.2023 | -
Hydrolysis of Glycyl-L-glutamine | Glycyl-L-glutamine + H2O <=> L-glutamine + Glycine | cytoplasm | 3.4.11.23 | ERR1022273.contigs.RAST.CDS.1285 or ERR1022273.contigs.RAST.CDS.385 or ERR1022273.contigs.RAST.CDS.2023 | -
Hydrolysis of Glycyl-L-glutamate | Glycyl-L-glutamate + H2O <=> L-glutamate + Glycine | cytoplasm | 3.4.11.23 | ERR1022273.contigs.RAST.CDS.1285 or ERR1022273.contigs.RAST.CDS.385 or ERR1022273.contigs.RAST.CDS.2023 | -
Hydrolysis of Glycylleucine | Glycylleucine + H2O <=> Glycine + L-leucine | cytoplasm | 3.4.11.2 | ERR1022273.contigs.RAST.CDS.1285 or ERR1022273.contigs.RAST.CDS.385 or ERR1022273.contigs.RAST.CDS.2023 | -
Hydrolysis of Glycylphenylalanine | Glycylphenylalanine + H2O <=> Glycine + L-phenylalanine | cytoplasm | 3.4.11.2 | ERR1022273.contigs.RAST.CDS.1285 or ERR1022273.contigs.RAST.CDS.385 or ERR1022273.contigs.RAST.CDS.2023 | -
Hydrolysis of Prolylglycine | Glycylproline + H2O <=> Glycine + L-proline | cytoplasm | 3.4.13.18 | ERR1022273.contigs.RAST.CDS.1285 or ERR1022273.contigs.RAST.CDS.385 or ERR1022273.contigs.RAST.CDS.2023 | -
Hydrolysis of Glycyl-L-tyrosine | Glycyl-L-tyrosine + H2O <=> Glycine + L-tyrosine | cytoplasm | 3.4.11.23 | ERR1022273.contigs.RAST.CDS.1285 or ERR1022273.contigs.RAST.CDS.385 or ERR1022273.contigs.RAST.CDS.2023 | -
Gly-Cys aminopeptidase | Gly-Cys + H2O => L-cysteine + Glycine | cytoplasm | - | ERR1022273.contigs.RAST.CDS.1285 or ERR1022273.contigs.RAST.CDS.385 or ERR1022273.contigs.RAST.CDS.2023 | -

Subsystem: Peptide metabolism